Escherichia coli serotype O:85/Salmonella enterica serotype O:17 O antigen biosynthesis in an organism or community that the file does not name
Subsystem of ecoli_k12_genome (kshitijtandon/fisabio-gapseq-workshop), a genome-scale metabolic model of an organism or community that the file does not name. It holds 4 reactions and 2 genes.

- H2O + UDP-N-acetylglucosamine → UDP + N-Acetyl-D-mannosamine in the cytosol. UDP-N-acetyl-D-glucosamine 2-epimerase (EC 5.1.3.14), encoded by YP_026253.1. KEGG R00414; MetaNetX MNXR105025.
- UDP-N-acetylglucosamine ⇌ UDP-N-acetyl-D-mannosamine in the cytosol. UDP-N-acetyl-D-glucosamine 2-epimerase (EC 5.1.3.14), encoded by YP_026253.1. MetaNetX MNXR105024.
- H2O + UDP-N-acetyl-D-mannosamine → UDP + N-Acetyl-D-mannosamine in the cytosol. N-acetyl-D-mannosamine N-acetylmannosaminohydrolase (EC 5.1.3.14), encoded by YP_026253.1. MetaNetX MNXR107680.
- UDP-N-acetylglucosamine + Undecaprenylphosphate ⇌ UMP + Undecaprenyl diphospho N-acetyl-glucosamine in the cytosol. UDP-N-acetyl-D-glucosamine:undecaprenyl-phosphate N-acetyl-D-glucosamine phosphotransferase (EC 2.7.8.33), encoded by NP_418231.1.

Genes: YP_026253.1, NP_418231.1